One subsystem of SRR9219907.asm1 (Gibbons-Lab/2021_microbiome_course_data), a genome-scale metabolic model of an organism or community that the file does not name: 8 reactions and 2 genes.
The model file names no subsystems; reactions are grouped by the subsystem or pathway that their identifiers have in BiGG, VMH, KEGG or MetaCyc, so a group may be only a fragment of its pathway.

reaction | equation | compartment | EC | gene rule | PMID
NADH hydratase | H2O + NADH => (R)-NADHX | cytosol | - | k141_162_108 (can also be spontaneous) | -
NADHX epimerase | Adenosine 5'-(3-{5-[(2S)-5-carbamoyl-2-hydroxy-3,4-dihydropyridin-1-yl]-5-deoxy-?-D-ribofuranosyl} dihydrogen diphosphate) <=> (R)-NADHX | cytosol | - | k141_1079_32 | -
NADH hydratase | H2O + NADH => Adenosine 5'-(3-{5-[(2S)-5-carbamoyl-2-hydroxy-3,4-dihydropyridin-1-yl]-5-deoxy-?-D-ribofuranosyl} dihydrogen diphosphate) | cytosol | - | k141_162_108 (can also be spontaneous) | -
NADHX dehydratase | ADP + Adenosine 5'-(3-{5-[(2S)-5-carbamoyl-2-hydroxy-3,4-dihydropyridin-1-yl]-5-deoxy-?-D-ribofuranosyl} dihydrogen diphosphate) => AMP + H+ + NADH + Phosphate | cytosol | - | k141_1079_32 | -
NADPH hydratase | H2O + NADPH => (R)-NADPHX | cytosol | - | k141_162_108 (can also be spontaneous) | -
NADPHX epimerase | (R)-NADPHX <=> (S)-NADPHX | cytosol | - | k141_1079_32 | -
NADPHX dehydratase | ADP + (S)-NADPHX => AMP + H+ + NADPH + Phosphate | cytosol | - | k141_1079_32 | -
NADPH hydratase | H2O + NADPH => (S)-NADPHX | cytosol | - | k141_162_108 (can also be spontaneous) | -

Subsystem: Metabolite Repair